iCre1355_mixo (FarukEfe/McMasterU-iGEM-2025-Modelling): Drug metabolism - other enzymes
Organism: Chlamydomonas reinhardtii
10 reactions and 13 genes.

reaction | equation | compartment | EC | gene rule | PMID
6MPURPRT: 6-mercaptopurine phosphoribosyltransferase | 6-Mercaptopurine + 5-Phospho-alpha-D-ribose 1-diphosphate → 6-Thioinosine-5'-monophosphate + Diphosphate | cytosol | 2.4.2.8 | Cre17.g708100.t1.2 or Cre04.g217934.t1.1 or Cre08.g358900.t1.2 | -
6TINS5MPOR: 6-thioinosine 5'-monophosphate:NAD oxidoreductase | 6-Thioinosine-5'-monophosphate + Nicotinamide adenine dinucleotide + H2O → 6-Thioxanthine 5'-monophosphate + Nicotinamide adenine dinucleotide - reduced + H+ | cytosol | 1.1.1.205 | Cre14.g614300.t1.2 | -
6TXAN5MPAML: 6-thioxanthine 5'-monophosphate:L-glutamine amido-ligase | 6-Thioxanthine 5'-monophosphate + ATP + L-Glutamine + H2O → 6-Thioguanosine monophosphate + AMP + Diphosphate + L-Glutamate + 2 H+ | cytosol | 6.3.5.2 | Cre02.g092900.t1.2 | -
TGUAPRT: thioguanine phosphoribosyltransferase | Thioguanine + 5-Phospho-alpha-D-ribose 1-diphosphate → 6-Thioguanosine monophosphate + Diphosphate | cytosol | 2.4.2.8 | Cre17.g708100.t1.2 or Cre04.g217934.t1.1 or Cre08.g358900.t1.2 | -
CYTP450R: cytochrome P-450 reductase, cytosol | Oxidized flavoprotein (cytochrome P-450) + Nicotinamide adenine dinucleotide phosphate - reduced + H+ ⇌ Reduced flavoprotein (cytochrome P-450) + Nicotinamide adenine dinucleotide phosphate | cytosol | 1.6.2.4 | Cre01.g039350.t1.2 | -
TEGAMO: tegafur monooxygenase | Tegafur + Reduced flavoprotein (cytochrome P-450) + O2 + H+ → 5-Fluorouracil + Succinic aldehyde + Oxidized flavoprotein (cytochrome P-450) + H2O | cytosol | - | Cre07.g340850.t1.2 or Cre07.g354400.t1.1 or Cre07.g354450.t1.2 | -
5FLURAOR: 5-fluorouracil:NADP oxidoreductase | 5-Fluorouracil + Nicotinamide adenine dinucleotide phosphate - reduced → 5,6-Dihydro-5-fluorouracil + Nicotinamide adenine dinucleotide phosphate | cytosol | 1.3.1.2 | Cre13.g578750.t1.2 | -
56DH5FLURAAMH: 5,6-dihydro-5-fluorouracil amidohydrolase | 5,6-Dihydro-5-fluorouracil + H2O + H+ → alpha-Fluoro-beta-ureidopropionic acid | cytosol | 3.5.2.2 | Cre02.g097000.t1.2 | -
AFLBURPPAAMH: alpha-fluoro-beta-ureidopropionic acid amidohydrolase | alpha-Fluoro-beta-ureidopropionic acid + H2O + H+ → alpha-Fluoro-beta-alanine + CO2 + Ammonium | cytosol | 3.5.1.6 | Cre01.g022650.t1.2 | -
5FLURAPRT: 5-fluorouracil phosphoribosyltransferase | 5-Fluorouracil + 5-Phospho-alpha-D-ribose 1-diphosphate → 5-Fluorouridine monophosphate + Diphosphate + H+ | cytosol | 2.4.2.10 | Cre01.g048950.t1.2 | -